Model Exported from COBRA Toolbox (SystemsBioinformatics/ecmtool): Arginine and proline metabolism
Organism: an organism or community that the file does not name
16 reactions and 18 genes.

- H2O + N-Acetylornithine ⇌ Acetate + Ornithine in the cytosol_0. Acetylornithine deacetylase (EC 3.5.1.16), encoded by RL_RS36080.
- Ornithine + H+ → CO2 + Putrescine in the cytosol_0. L-Ornithine carboxy-lyase (EC 4.1.1.17), encoded by RL_RS21430. Gene essential for growth on minimal media according to Wheatley et al. 2017
- 2 Putrescine ⇌ NH3 + Homospermidine in the cytosol_0. Homospermidine synthase (EC 2.5.1.44), encoded by RL_RS21015. Hss detected in bacteroid proteome; gene essential for bacteroids according to Wheatley et al. (submitted)
- Ornithine → NH3 + L-Proline in the cytosol_0. L-Ornithine ammonia-lyase(cyclizing) (EC 4.3.1.12), encoded by RL_RS00300. Protein detected in bacteroid proteome
- Ornithine + Carbamoylphosphate → Phosphate + H+ + Citrulline in the cytosol_0. Ornithine carbamoyltransferase (EC 2.1.3.3), encoded by RL_RS02890. ArgF detected in bacteroid proteome; insertions cause growth defects on minimal media according to Wheatley et al. 2017
- ATP + L-Aspartate + Citrulline ⇌ PPi + AMP + H+ + L-Argininosuccinate in the cytosol_0. Argininosuccinate synthase (EC 6.3.4.5), encoded by RL_RS23260. ArgG detected in bacteroid proteome and essential for bacteroids according to Wheatley et al. (submitted)
- L-Argininosuccinate ⇌ L-Arginine + Fumarate in the cytosol_0. Argininosuccinate lyase (EC 4.3.2.1), encoded by RL_RS22295. ArgH detected in bacteroid proteome
- H2O + L-Arginine → Ornithine + Urea in the cytosol_0. L-Arginine amidinohydrolase (EC 3.5.3.1), encoded by RL_RS22615. ArcA detected in bacteroid proteome
- L-Glutamate + N-Acetylornithine ⇌ Ornithine + N-Acetyl-L-glutamate in the cytosol_0. Glutamate N-acetyltransferase (EC 2.3.1.35), encoded by RL_RS22155. ArgJ detected in bacteroid proteome; insertions cause growth defects on minimal media according to Wheatley et al. 2017
- ATP + N-Acetyl-L-glutamate ⇌ ADP + n-acetylglutamyl-phosphate in the cytosol_0. Acetylglutamate kinase (NAG kinase) (EC 2.7.2.8), encoded by RL_RS02315. ArgB detected in bacteroid proteome
- NADPH + H+ + n-acetylglutamyl-phosphate → NADP + Phosphate + 2-Acetamido-5-oxopentanoate in the cytosol_0. N-acetyl-gamma-glutamyl-phosphate reductase (EC 1.2.1.38), encoded by RL_RS08660. ArgC detected in bacteroid proteome
- 2-Oxoglutarate + N-Acetylornithine ⇌ L-Glutamate + 2-Acetamido-5-oxopentanoate in the cytosol_0. N2-Acetyl-L-ornithine:2-oxoglutarate aminotransferase (EC 2.6.1.11), encoded by RL_RS02885. GabT2 detected in bacteroid proteome; insertions cause growth defects on minimal media according to Wheatley et al. 2017
- Acetyl-CoA + L-Glutamate → CoA + H+ + N-Acetyl-L-glutamate in the cytosol_0. L-glutamate N-acetyltransferase (EC 2.3.1.1), encoded by RL_RS22155. ArgJ detected in bacteroid proteome
- ATP + Urea + H2CO3 → ADP + Phosphate + H+ + Allophanate in the cytosol_0. Urea carboxylase (EC 6.3.4.6), encoded by RL_RS27300 or RL_RS27305.
- H2O + 3 H+ + Allophanate → 2 CO2 + 2 NH3 in the cytosol_0. Urea-1-carboxylate amidohydrolase (EC 3.5.1.54), encoded by RL_RS29570. Gene essential for bacteroids according to Wheatley et al. (submitted)
- H2O + 2 H+ + Urea → CO2 + 2 NH3 in the cytosol_0. Urea amidohydrolase (EC 3.5.1.5), encoded by RL_RS19240 and RL_RS19255 and RL_RS19265. UreA and UreC detected in bacteroid proteome